A KEGG organism pathway
Organism: Owenweeksia hongkongensis (Prokaryotes > Bacteria > Bacteroidota > Owenweeksia)
Projected from a reference pathway through KEGG orthologs, so not all of it need apply to this organism.

Reaction sequence 1
1) 5-Phospho-alpha-D-ribose 1-diphosphate => 1-(5-Phospho-D-ribosyl)-ATP. 1-(5-Phospho-D-ribosyl)-ATP + Diphosphate <=> ATP + 5-Phospho-alpha-D-ribose 1-diphosphate (R01071, EC 2.4.2.17). Catalysed by ATP phosphoribosyltransferase: Oweho_3496.
2) 1-(5-Phospho-D-ribosyl)-ATP => Phosphoribosyl-AMP. 1-(5-Phospho-D-ribosyl)-ATP + H2O <=> Phosphoribosyl-AMP + Diphosphate (R04035, EC 3.6.1.31). Catalysed by phosphoribosyl-AMP cyclohydrolase / phosphoribosyl-ATP pyrophosphohydrolase: Oweho_3489.
3) Phosphoribosyl-AMP => 5-(5-Phospho-D-ribosylaminoformimino)-1-(5-phosphoribosyl)-imidazole-4-carboxamide. Phosphoribosyl-AMP + H2O <=> 5-(5-Phospho-D-ribosylaminoformimino)-1-(5-phosphoribosyl)-imidazole-4-carboxamide (R04037, EC 3.5.4.19). Catalysed by phosphoribosyl-AMP cyclohydrolase / phosphoribosyl-ATP pyrophosphohydrolase: Oweho_3489.
4) 5-(5-Phospho-D-ribosylaminoformimino)-1-(5-phosphoribosyl)-imidazole-4-carboxamide <=> N-(5'-Phospho-D-1'-ribulosylformimino)-5-amino-1-(5''-phospho-D-ribosyl)-4-imidazolecarboxamide (R04640, EC 5.3.1.16). Catalysed by phosphoribosylformimino-5-aminoimidazole carboxamide ribotide isomerase: Oweho_3491.
5) N-(5'-Phospho-D-1'-ribulosylformimino)-5-amino-1-(5''-phospho-D-ribosyl)-4-imidazolecarboxamide => D-erythro-1-(Imidazol-4-yl)glycerol 3-phosphate. N-(5'-Phospho-D-1'-ribulosylformimino)-5-amino-1-(5''-phospho-D-ribosyl)-4-imidazolecarboxamide + L-Glutamine <=> D-erythro-1-(Imidazol-4-yl)glycerol 3-phosphate + 1-(5'-Phosphoribosyl)-5-amino-4-imidazolecarboxamide + L-Glutamate (R04558, EC 4.3.2.10). Catalysed by imidazole glycerol-phosphate synthase subunit HisF: Oweho_3490; imidazole glycerol-phosphate synthase subunit HisH: Oweho_3492.
6) D-erythro-1-(Imidazol-4-yl)glycerol 3-phosphate => 3-(Imidazol-4-yl)-2-oxopropyl phosphate. D-erythro-1-(Imidazol-4-yl)glycerol 3-phosphate <=> 3-(Imidazol-4-yl)-2-oxopropyl phosphate + H2O (R03457, EC 4.2.1.19). Catalysed by imidazoleglycerol-phosphate dehydratase / histidinol-phosphatase: Oweho_3493.
7) 3-(Imidazol-4-yl)-2-oxopropyl phosphate => L-Histidinol phosphate. L-Histidinol phosphate + 2-Oxoglutarate <=> 3-(Imidazol-4-yl)-2-oxopropyl phosphate + L-Glutamate (R03243, EC 2.6.1.9). Catalysed by histidinol-phosphate aminotransferase: Oweho_3494.
8) L-Histidinol phosphate => L-Histidinol. L-Histidinol phosphate + H2O <=> L-Histidinol + Orthophosphate (R03013, EC 3.1.3.15). Catalysed by imidazoleglycerol-phosphate dehydratase / histidinol-phosphatase: Oweho_3493.
9) L-Histidinol => L-Histidinal. L-Histidinol + NAD+ <=> L-Histidinal + NADH + H+ (R03012, EC 1.1.1.23). Catalysed by histidinol dehydrogenase: Oweho_3495.
10) L-Histidinal => L-Histidine. L-Histidinal + H2O + NAD+ <=> L-Histidine + NADH + H+ (R01163, EC 1.1.1.23). Catalysed by histidinol dehydrogenase: Oweho_3495.

Reaction sequence 2
1) Glycerone phosphate <=> D-Glyceraldehyde 3-phosphate. D-Glyceraldehyde 3-phosphate <=> Glycerone phosphate (R01015, EC 5.3.1.1). Catalysed by triosephosphate isomerase (TIM): Oweho_3349.
2) D-Glyceraldehyde 3-phosphate <=> 3-Phospho-D-glyceroyl phosphate. D-Glyceraldehyde 3-phosphate + Orthophosphate + NAD+ <=> 3-Phospho-D-glyceroyl phosphate + NADH + H+ (R01061, EC 1.2.1.12). Catalysed by glyceraldehyde 3-phosphate dehydrogenase (phosphorylating): Oweho_1015, Oweho_1330, Oweho_3507.
3) 3-Phospho-D-glyceroyl phosphate <=> 3-Phospho-D-glycerate. ATP + 3-Phospho-D-glycerate <=> ADP + 3-Phospho-D-glyceroyl phosphate (R01512, EC 2.7.2.3). Catalysed by phosphoglycerate kinase: Oweho_2346.
4) 3-Phospho-D-glycerate <=> 2-Phospho-D-glycerate. 2-Phospho-D-glycerate <=> 3-Phospho-D-glycerate (R01518, EC 5.4.2.12). Catalysed by 2,3-bisphosphoglycerate-independent phosphoglycerate mutase: Oweho_3123.
5) 2-Phospho-D-glycerate <=> Phosphoenolpyruvate. 2-Phospho-D-glycerate <=> Phosphoenolpyruvate + H2O (R00658, EC 4.2.1.11). Catalysed by enolase 1/2/3: Oweho_3088.
6) Phosphoenolpyruvate => Pyruvate. ATP + Pyruvate <=> ADP + Phosphoenolpyruvate (R00200, EC 2.7.1.40). Catalysed by pyruvate kinase: Oweho_2354.

Reaction sequence 3 (genes listed for only part of it)
1) Chorismate => Anthranilate. Chorismate + Ammonia <=> Anthranilate + Pyruvate + H2O (R00985, EC 4.1.3.27). Catalysed by anthranilate synthase component I: Oweho_3109; anthranilate synthase component II: Oweho_0212, Oweho_3108. Alternatively: Chorismate + L-Glutamine <=> Anthranilate + Pyruvate + L-Glutamate (R00986, EC 4.1.3.27). Catalysed by anthranilate synthase component I: Oweho_3109; anthranilate synthase component II: Oweho_0212, Oweho_3108.
2) Anthranilate => N-(5-Phospho-D-ribosyl)anthranilate. N-(5-Phospho-D-ribosyl)anthranilate + Diphosphate <=> Anthranilate + 5-Phospho-alpha-D-ribose 1-diphosphate (R01073, EC 2.4.2.18). Catalysed by anthranilate phosphoribosyltransferase: Oweho_3107.
3) N-(5-Phospho-D-ribosyl)anthranilate => 1-(2-Carboxyphenylamino)-1-deoxy-D-ribulose 5-phosphate. Reaction R03509. No gene is listed for this step.
4) 1-(2-Carboxyphenylamino)-1-deoxy-D-ribulose 5-phosphate => Indoleglycerol phosphate. 1-(2-Carboxyphenylamino)-1-deoxy-D-ribulose 5-phosphate <=> Indoleglycerol phosphate + CO2 + H2O (R03508, EC 4.1.1.48). Catalysed by indole-3-glycerol phosphate synthase: Oweho_3106.
5) Indoleglycerol phosphate => L-Tryptophan. L-Serine + Indoleglycerol phosphate <=> L-Tryptophan + D-Glyceraldehyde 3-phosphate + H2O (R02722, EC 4.2.1.20). Catalysed by tryptophan synthase alpha chain: Oweho_3104; tryptophan synthase beta chain: Oweho_3105.

Reaction sequence 4
1) D-Fructose 6-phosphate + D-Glyceraldehyde 3-phosphate <=> D-Erythrose 4-phosphate + D-Xylulose 5-phosphate (R01067, EC 2.2.1.1). Catalysed by transketolase: Oweho_1340, Oweho_1342.
2) D-Erythrose 4-phosphate + D-Fructose 6-phosphate <=> Sedoheptulose 7-phosphate + D-Glyceraldehyde 3-phosphate. Sedoheptulose 7-phosphate + D-Glyceraldehyde 3-phosphate <=> D-Erythrose 4-phosphate + D-Fructose 6-phosphate (R08575, EC 2.2.1.2). Catalysed by transaldolase: Oweho_0858.
3) Sedoheptulose 7-phosphate + D-Glyceraldehyde 3-phosphate <=> D-Ribose 5-phosphate + D-Xylulose 5-phosphate (R01641, EC 2.2.1.1). Catalysed by transketolase: Oweho_1340, Oweho_1342.
4) D-Xylulose 5-phosphate <=> D-Ribulose 5-phosphate. D-Ribulose 5-phosphate <=> D-Xylulose 5-phosphate (R01529, EC 5.1.3.1). Catalysed by ribulose-phosphate 3-epimerase: Oweho_1519.
5) D-Ribulose 5-phosphate <=> D-Ribose 5-phosphate. D-Ribose 5-phosphate <=> D-Ribulose 5-phosphate (R01056, EC 5.3.1.6). Catalysed by ribose 5-phosphate isomerase B: Oweho_2307.

Reaction sequence 5
1) Oxaloacetate + Acetyl-CoA => Citrate. Citrate + CoA <=> Acetyl-CoA + H2O + Oxaloacetate (R00351, EC 2.3.3.1). Catalysed by citrate synthase: Oweho_3089.
2) Citrate => Isocitrate. Citrate <=> cis-Aconitate + H2O (R01325, EC 4.2.1.3). Catalysed by aconitate hydratase: Oweho_1302; aconitate hydratase 2 / 2-methylisocitrate dehydratase: Oweho_1301. Then: Isocitrate <=> cis-Aconitate + H2O (R01900, EC 4.2.1.3). Catalysed by aconitate hydratase: Oweho_1302; aconitate hydratase 2 / 2-methylisocitrate dehydratase: Oweho_1301. Alternatively: Citrate <=> Isocitrate (R01324, EC 4.2.1.3). Catalysed by aconitate hydratase: Oweho_1302; aconitate hydratase 2 / 2-methylisocitrate dehydratase: Oweho_1301.
3) Isocitrate => 2-Oxoglutarate. Isocitrate + NADP+ <=> Oxalosuccinate + NADPH + H+ (R01899, EC 1.1.1.42). Catalysed by isocitrate dehydrogenase: Oweho_0558. Then: Oxalosuccinate <=> 2-Oxoglutarate + CO2 (R00268, EC 1.1.1.42). Catalysed by isocitrate dehydrogenase: Oweho_0558. Alternatively: Isocitrate + NADP+ <=> 2-Oxoglutarate + CO2 + NADPH + H+ (R00267, EC 1.1.1.42). Catalysed by isocitrate dehydrogenase: Oweho_0558.

Reaction sequence 6
1) L-Glutamate => L-Glutamyl 5-phosphate. ATP + L-Glutamate <=> ADP + L-Glutamyl 5-phosphate (R00239, EC 2.7.2.11). Catalysed by glutamate 5-kinase: Oweho_1693.
2) L-Glutamyl 5-phosphate => L-Glutamate 5-semialdehyde. L-Glutamate 5-semialdehyde + Orthophosphate + NADP+ <=> L-Glutamyl 5-phosphate + NADPH + H+ (R03313, EC 1.2.1.41). Catalysed by glutamate-5-semialdehyde dehydrogenase: Oweho_1695.
3) L-Glutamate 5-semialdehyde => (S)-1-Pyrroline-5-carboxylate. L-Glutamate 5-semialdehyde <=> (S)-1-Pyrroline-5-carboxylate + H2O (R03314). Non-enzymatic.
4) (S)-1-Pyrroline-5-carboxylate => L-Proline. L-Proline + NADP+ <=> (S)-1-Pyrroline-5-carboxylate + NADPH + H+ (R01251, EC 1.5.1.2). Catalysed by pyrroline-5-carboxylate reductase: Oweho_1692.

Reaction sequence 7
1) L-Serine + L-Homocysteine => L-Cystathionine. L-Serine + L-Homocysteine <=> L-Cystathionine + H2O (R01290, EC 4.2.1.22). Catalysed by cystathionine beta-synthase: Oweho_0910, Oweho_2012.
2) L-Cystathionine => L-Cysteine. L-Cystathionine + H2O <=> L-Cysteine + Ammonia + 2-Oxobutanoate (R01001, EC 4.4.1.1). Catalysed by cystathionine gamma-lyase: Oweho_2135; cystathionine gamma-lyase / homocysteine desulfhydrase: Oweho_2590.

Reaction sequence 8 (genes listed for only part of it)
1) L-Aspartate => 4-Phospho-L-aspartate. ATP + L-Aspartate <=> ADP + 4-Phospho-L-aspartate (R00480, EC 2.7.2.4). Catalysed by aspartate kinase: Oweho_1658.
2) 4-Phospho-L-aspartate => L-Aspartate 4-semialdehyde. L-Aspartate 4-semialdehyde + Orthophosphate + NADP+ <=> 4-Phospho-L-aspartate + NADPH + H+ (R02291, EC 1.2.1.11). Catalysed by aspartate-semialdehyde dehydrogenase: Oweho_2433.
3) L-Aspartate 4-semialdehyde => (2S,4S)-4-Hydroxy-2,3,4,5-tetrahydrodipicolinate. L-Aspartate 4-semialdehyde + Pyruvate <=> (2S,4S)-4-Hydroxy-2,3,4,5-tetrahydrodipicolinate + H2O (R10147, EC 4.3.3.7). Catalysed by 4-hydroxy-tetrahydrodipicolinate synthase: Oweho_0747.
4) (2S,4S)-4-Hydroxy-2,3,4,5-tetrahydrodipicolinate => 2,3,4,5-Tetrahydrodipicolinate. 2,3,4,5-Tetrahydrodipicolinate + NAD+ + H2O <=> (2S,4S)-4-Hydroxy-2,3,4,5-tetrahydrodipicolinate + NADH + H+ (R04198, EC 1.17.1.8). Catalysed by 4-hydroxy-tetrahydrodipicolinate reductase: Oweho_0369. Alternatively: 2,3,4,5-Tetrahydrodipicolinate + NADP+ + H2O <=> (2S,4S)-4-Hydroxy-2,3,4,5-tetrahydrodipicolinate + NADPH + H+ (R04199, EC 1.17.1.8). Catalysed by 4-hydroxy-tetrahydrodipicolinate reductase: Oweho_0369.
5) 2,3,4,5-Tetrahydrodipicolinate => N-Succinyl-2-L-amino-6-oxoheptanedioate. Succinyl-CoA + 2,3,4,5-Tetrahydrodipicolinate + H2O <=> CoA + N-Succinyl-2-L-amino-6-oxoheptanedioate (R04365, EC 2.3.1.117). Catalysed by 2,3,4,5-tetrahydropyridine-2,6-dicarboxylate N-succinyltransferase: Oweho_1202.
6) N-Succinyl-2-L-amino-6-oxoheptanedioate => N-Succinyl-LL-2,6-diaminoheptanedioate. N-Succinyl-LL-2,6-diaminoheptanedioate + 2-Oxoglutarate <=> N-Succinyl-2-L-amino-6-oxoheptanedioate + L-Glutamate (R04475, EC 2.6.1.17). Catalysed by acetylornithine/N-succinyldiaminopimelate aminotransferase: Oweho_3501.
7) N-Succinyl-LL-2,6-diaminoheptanedioate => LL-2,6-Diaminoheptanedioate. Reaction R02734. No gene is listed for this step.
8) LL-2,6-Diaminoheptanedioate <=> meso-2,6-Diaminoheptanedioate (R02735, EC 5.1.1.7). Catalysed by diaminopimelate epimerase: Oweho_1013.
9) meso-2,6-Diaminoheptanedioate => L-Lysine. meso-2,6-Diaminoheptanedioate <=> L-Lysine + CO2 (R00451, EC 4.1.1.20). Catalysed by diaminopimelate decarboxylase: Oweho_1666.

Reaction sequence 9 (genes listed for only part of it)
1) Phosphoenolpyruvate + D-Erythrose 4-phosphate => 2-Dehydro-3-deoxy-D-arabino-heptonate 7-phosphate. Phosphoenolpyruvate + D-Erythrose 4-phosphate + H2O <=> 2-Dehydro-3-deoxy-D-arabino-heptonate 7-phosphate + Orthophosphate (R01826, EC 2.5.1.54). Catalysed by 3-deoxy-7-phosphoheptulonate synthase: Oweho_3103.
2) 2-Dehydro-3-deoxy-D-arabino-heptonate 7-phosphate => 3-Dehydroquinate. 2-Dehydro-3-deoxy-D-arabino-heptonate 7-phosphate <=> 3-Dehydroquinate + Orthophosphate (R03083, EC 4.2.3.4). Catalysed by 3-dehydroquinate synthase: Oweho_1825.
3) 3-Dehydroquinate => 3-Dehydroshikimate. 3-Dehydroquinate <=> 3-Dehydroshikimate + H2O (R03084, EC 4.2.1.10). Catalysed by 3-dehydroquinate dehydratase II: Oweho_1098.
4) 3-Dehydroshikimate => Shikimate. Reaction R02413. No gene is listed for this step.
5) Shikimate => Shikimate 3-phosphate. ATP + Shikimate <=> ADP + Shikimate 3-phosphate (R02412, EC 2.7.1.71). Catalysed by shikimate kinase: Oweho_0497.
6) Shikimate 3-phosphate => 5-O-(1-Carboxyvinyl)-3-phosphoshikimate. Phosphoenolpyruvate + Shikimate 3-phosphate <=> Orthophosphate + 5-O-(1-Carboxyvinyl)-3-phosphoshikimate (R03460, EC 2.5.1.19). Catalysed by 3-phosphoshikimate 1-carboxyvinyltransferase: Oweho_1824.
7) 5-O-(1-Carboxyvinyl)-3-phosphoshikimate => Chorismate. 5-O-(1-Carboxyvinyl)-3-phosphoshikimate <=> Chorismate + Orthophosphate (R01714, EC 4.2.3.5). Catalysed by chorismate synthase: Oweho_0374.

Reaction sequence 10 (genes listed for only part of it)
1) L-Glutamate => N-Acetyl-L-glutamate. Reaction R00259. No gene is listed for this step.
2) N-Acetyl-L-glutamate => N-Acetyl-L-glutamate 5-phosphate. ATP + N-Acetyl-L-glutamate <=> ADP + N-Acetyl-L-glutamate 5-phosphate (R02649, EC 2.7.2.8). Catalysed by acetylglutamate kinase: Oweho_3499.
3) N-Acetyl-L-glutamate 5-phosphate => N-Acetyl-L-glutamate 5-semialdehyde. N-Acetyl-L-glutamate 5-semialdehyde + Orthophosphate + NADP+ <=> N-Acetyl-L-glutamate 5-phosphate + NADPH + H+ (R03443, EC 1.2.1.38). Catalysed by N-acetyl-gamma-glutamyl-phosphate reductase: Oweho_3502.
4) N-Acetyl-L-glutamate 5-semialdehyde => N-Acetylornithine. N-Acetylornithine + 2-Oxoglutarate <=> N-Acetyl-L-glutamate 5-semialdehyde + L-Glutamate (R02283, EC 2.6.1.11). Catalysed by acetylornithine/N-succinyldiaminopimelate aminotransferase: Oweho_3501.
5) N-Acetylornithine + Carbamoyl phosphate => N-Acetyl-L-citrulline. Reaction R07245. No gene is listed for this step.
6) N-Acetyl-L-citrulline => L-Citrulline. N-Acetyl-L-citrulline + H2O <=> Acetate + L-Citrulline (R09107, EC 3.5.1.16). Catalysed by acetylornithine deacetylase: Oweho_3498.
7) L-Citrulline + L-Aspartate => N-(L-Arginino)succinate. ATP + L-Citrulline + L-Aspartate <=> AMP + Diphosphate + N-(L-Arginino)succinate (R01954, EC 6.3.4.5). Catalysed by argininosuccinate synthase: Oweho_3503.
8) N-(L-Arginino)succinate => L-Arginine + Fumarate. N-(L-Arginino)succinate <=> Fumarate + L-Arginine (R01086, EC 4.3.2.1). Catalysed by argininosuccinate lyase: Oweho_3497.

Reaction sequence 11 (genes listed for only part of it)
1) L-Aspartate => 4-Phospho-L-aspartate. Reaction R00480 (Oweho_1658), as in step 1 of reaction sequence 8.
2) 4-Phospho-L-aspartate => L-Aspartate 4-semialdehyde. Reaction R02291 (Oweho_2433), as in step 2 of reaction sequence 8.
3) L-Aspartate 4-semialdehyde => L-Homoserine. L-Homoserine + NAD+ <=> L-Aspartate 4-semialdehyde + NADH + H+ (R01773, EC 1.1.1.3). Catalysed by homoserine dehydrogenase: Oweho_2589. Alternatively: L-Homoserine + NADP+ <=> L-Aspartate 4-semialdehyde + NADPH + H+ (R01775, EC 1.1.1.3). Catalysed by homoserine dehydrogenase: Oweho_2589.
4) L-Homoserine => O-Succinyl-L-homoserine. Reaction R01777. No gene is listed for this step.
5) O-Succinyl-L-homoserine => L-Cystathionine. Reaction R03260. No gene is listed for this step.
6) From the product of step 3: L-Homoserine => O-Phospho-L-homoserine. Reaction R01771. No gene is listed for this step.
7) O-Phospho-L-homoserine => L-Cystathionine. Reaction R13363. No gene is listed for this step.
8) L-Cystathionine => L-Homocysteine. Reaction R01286. No gene is listed for this step.
9) L-Homocysteine => L-Methionine. 5-Methyltetrahydrofolate + L-Homocysteine <=> Tetrahydrofolate + L-Methionine (R00946, EC 2.1.1.13). Catalysed by 5-methyltetrahydrofolate--homocysteine methyltransferase: Oweho_3155, Oweho_3157.

Reaction sequence 12 (genes listed for only part of it)
1) Pyruvate => (R)-2-Methylmalate. Reaction R07399. No gene is listed for this step.
2) (R)-2-Methylmalate => 2-Methylmaleate. (R)-2-Methylmalate <=> 2-Methylmaleate + H2O (R03896, EC 4.2.1.35). Catalysed by 3-isopropylmalate/(R)-2-methylmalate dehydratase large subunit: Oweho_2470; 3-isopropylmalate/(R)-2-methylmalate dehydratase small subunit: Oweho_2471.
3) 2-Methylmaleate => D-erythro-3-Methylmalate. 2-Methylmaleate + H2O <=> D-erythro-3-Methylmalate (R03898, EC 4.2.1.35). Catalysed by 3-isopropylmalate/(R)-2-methylmalate dehydratase large subunit: Oweho_2470; 3-isopropylmalate/(R)-2-methylmalate dehydratase small subunit: Oweho_2471.
4) D-erythro-3-Methylmalate => 2-Oxobutanoate. 2-Oxobutanoate + CO2 + NADH + H+ <=> D-erythro-3-Methylmalate + NAD+ (R00994, EC 1.1.1.85). Catalysed by 3-isopropylmalate dehydrogenase: Oweho_2472.

Reaction sequence 13 (genes listed for only part of it)
1) 3-Phospho-D-glycerate <=> 3-Phosphonooxypyruvate. 3-Phospho-D-glycerate + NAD+ <=> 3-Phosphonooxypyruvate + NADH + H+ (R01513, EC 1.1.1.95). Catalysed by D-3-phosphoglycerate dehydrogenase / 2-oxoglutarate reductase: Oweho_0105, Oweho_1738.
2) 3-Phosphonooxypyruvate <=> O-Phospho-L-serine. O-Phospho-L-serine + 2-Oxoglutarate <=> 3-Phosphonooxypyruvate + L-Glutamate (R04173, EC 2.6.1.52). Catalysed by phosphoserine aminotransferase: Oweho_1739.
3) O-Phospho-L-serine => L-Serine. Reaction R00582. No gene is listed for this step.

Further reactions
- 3-Methyl-2-oxobutanoic acid <=> L-Valine. L-Valine + 2-Oxoglutarate <=> 3-Methyl-2-oxobutanoic acid + L-Glutamate (R01214, EC 2.6.1.42). Catalysed by branched-chain amino acid aminotransferase: Oweho_0623, Oweho_3148.
- (S)-3-Methyl-2-oxopentanoic acid <=> L-Isoleucine. L-Isoleucine + 2-Oxoglutarate <=> (S)-3-Methyl-2-oxopentanoic acid + L-Glutamate (R02199, EC 2.6.1.42). Catalysed by branched-chain amino acid aminotransferase: Oweho_0623, Oweho_3148.
- L-Methionine => S-Adenosyl-L-methionine. Orthophosphate + Diphosphate + S-Adenosyl-L-methionine <=> ATP + L-Methionine + H2O (R00177, EC 2.5.1.6). Catalysed by S-adenosylmethionine synthetase: Oweho_3152.
- N-Acetylornithine => L-Ornithine. N-Acetylornithine + H2O <=> Acetate + L-Ornithine (R00669, EC 3.5.1.16). Catalysed by acetylornithine deacetylase: Oweho_3498.
- L-Arginine => L-Ornithine + Urea. L-Arginine + H2O <=> L-Ornithine + Urea (R00551, EC 3.5.3.1). Catalysed by arginase: Oweho_0709.
- D-Fructose 6-phosphate <=> D-Fructose 1,6-bisphosphate. ATP + D-Fructose 6-phosphate <=> ADP + D-Fructose 1,6-bisphosphate (R00756, EC 2.7.1.11). Catalysed by 6-phosphofructokinase 1: Oweho_1329.
- D-Fructose 1,6-bisphosphate <=> D-Glyceraldehyde 3-phosphate. D-Fructose 1,6-bisphosphate <=> Glycerone phosphate + D-Glyceraldehyde 3-phosphate (R01068, EC 4.1.2.13). Catalysed by fructose-bisphosphate aldolase, class I: Oweho_1514.
- Chorismate <=> Prephenate (R01715, EC 5.4.99.5). Catalysed by chorismate mutase: Oweho_1050.
- Phenylpyruvate => L-Phenylalanine. L-Phenylalanine + 2-Oxoglutarate <=> Phenylpyruvate + L-Glutamate (R00694, EC 2.6.1.1, 2.6.1.9). Catalysed by aspartate aminotransferase: Oweho_0353, Oweho_1038, Oweho_1503; histidinol-phosphate aminotransferase: Oweho_3494.
- 3-(4-Hydroxyphenyl)pyruvate => L-Tyrosine. L-Tyrosine + 2-Oxoglutarate <=> 3-(4-Hydroxyphenyl)pyruvate + L-Glutamate (R00734, EC 2.6.1.1, 2.6.1.9). Catalysed by aspartate aminotransferase: Oweho_0353, Oweho_1038, Oweho_1503; histidinol-phosphate aminotransferase: Oweho_3494.
- D-Ribose 5-phosphate => 5-Phospho-alpha-D-ribose 1-diphosphate. ATP + D-Ribose 5-phosphate <=> AMP + 5-Phospho-alpha-D-ribose 1-diphosphate (R01049, EC 2.7.6.1). Catalysed by ribose-phosphate pyrophosphokinase: Oweho_2694.
- Pyruvate => Oxaloacetate. ATP + Pyruvate + HCO3- <=> ADP + Orthophosphate + Oxaloacetate (R00344, EC 6.4.1.1). Catalysed by pyruvate carboxylase: Oweho_2935.
- 3-Methyl-2-oxobutanoic acid => alpha-Isopropylmalate. alpha-Isopropylmalate + CoA <=> Acetyl-CoA + 3-Methyl-2-oxobutanoic acid + H2O (R01213, EC 2.3.3.13). Catalysed by 2-isopropylmalate synthase: Oweho_2469.
- alpha-Isopropylmalate => (2R,3S)-3-Isopropylmalate. (2R,3S)-3-Isopropylmalate <=> alpha-Isopropylmalate (R10170, EC 4.2.1.33). Catalysed by 3-isopropylmalate/(R)-2-methylmalate dehydratase large subunit: Oweho_2470; 3-isopropylmalate/(R)-2-methylmalate dehydratase small subunit: Oweho_2471.
- (2R,3S)-3-Isopropylmalate => 4-Methyl-2-oxopentanoate. (2R,3S)-3-Isopropylmalate + NAD+ <=> 4-Methyl-2-oxopentanoate + CO2 + NADH + H+ (R10052, EC 1.1.1.85). Catalysed by 3-isopropylmalate dehydrogenase: Oweho_2472.
- L-Aspartate <=> Oxaloacetate. L-Aspartate + 2-Oxoglutarate <=> Oxaloacetate + L-Glutamate (R00355, EC 2.6.1.1). Catalysed by aspartate aminotransferase: Oweho_0353, Oweho_1038, Oweho_1503.
- L-Aspartate => L-Asparagine. ATP + L-Aspartate + Ammonia <=> AMP + Diphosphate + L-Asparagine (R00483, EC 6.3.1.1). Catalysed by aspartate--ammonia ligase: Oweho_1065.
- L-Aspartate => L-Asparagine. ATP + L-Aspartate + L-Glutamine + H2O <=> AMP + Diphosphate + L-Asparagine + L-Glutamate (R00578, EC 6.3.5.4). Catalysed by asparagine synthase (glutamine-hydrolysing): Oweho_3309, Oweho_3371.
- L-Glutamate => L-Glutamine. ATP + L-Glutamate + Ammonia <=> ADP + Orthophosphate + L-Glutamine (R00253, EC 6.3.1.2). Catalysed by glutamine synthetase: Oweho_1430.
- L-Threonine <=> Glycine. L-Threonine <=> Glycine + Acetaldehyde (R00751, EC 4.1.2.48). Catalysed by threonine aldolase: Oweho_1643.
- Glycine <=> L-Serine. 5,10-Methylenetetrahydrofolate + Glycine + H2O <=> Tetrahydrofolate + L-Serine (R00945, EC 2.1.2.1). Catalysed by glycine hydroxymethyltransferase: Oweho_0923.
- (S)-1-Pyrroline-5-carboxylate => L-Proline. L-Proline + NAD+ <=> (S)-1-Pyrroline-5-carboxylate + NADH + H+ (R01248, EC 1.5.1.2). Catalysed by pyrroline-5-carboxylate reductase: Oweho_1692.
- L-Histidinol => L-Histidine. L-Histidinol + 2 NAD+ + H2O <=> L-Histidine + 2 NADH + 2 H+ (R01158, EC 1.1.1.23). Catalysed by histidinol dehydrogenase: Oweho_3495.
- L-Leucine <=> 4-Methyl-2-oxopentanoate. L-Leucine + 2-Oxoglutarate <=> 4-Methyl-2-oxopentanoate + L-Glutamate (R01090, EC 2.6.1.42). Catalysed by branched-chain amino acid aminotransferase: Oweho_0623, Oweho_3148.

This pathway is Biosynthesis of amino acids - Owenweeksia hongkongensis.
KEGG pathway oho01230
Class: Pathway map

Modules complete in this genome
- Tryptophan biosynthesis, chorismate => tryptophan (M00023)
- Histidine biosynthesis, PRPP => histidine (M00026)
- Cysteine biosynthesis, homocysteine + serine => cysteine (M00338)
- Citrate cycle, first carbon oxidation, oxaloacetate => 2-oxoglutarate (M00010)
- Glycolysis, core module involving three-carbon compounds (M00002)
- PRPP biosynthesis, ribose-5P => PRPP (M00005)
- Pentose phosphate pathway, non-oxidative phase, fructose-6P => ribose-5P (M00007)
- Proline biosynthesis, glutamate => proline (M00015)
- Leucine biosynthesis, 2-oxoisovalerate => 2-oxoisocaproate (M00432)
